One subsystem of 1952413.0 (lanl/friendlyNets), a genome-scale metabolic model of Ruminococcaceae bacterium UBA6392: 3 reactions and 3 genes.
The model file names no subsystems; reactions are grouped by the subsystem or pathway that their identifiers have in BiGG, VMH, KEGG or MetaCyc, so a group may be only a fragment of its pathway.

reaction | equation | compartment | EC | gene rule | PMID
ammonia:NAD+ oxidoreductase | H2O + NAD + NH3 <=> Hydroxylamine + NADH + 2 H+ | cytosol | 1.7.1.10, 1.7.99.1 | MCX7657712.1 | -
reduced ferredoxin:dinitrogen oxidoreductase (ATP-hydrolysing) | N2 + 16 H2O + 16 ATP + 8 Reducedferredoxin => H2 + 16 ADP + 16 Phosphate + 2 NH3 + 6 H+ + 8 Oxidizedferredoxin | cytosol | 1.18.6.1 | MCX7658922.1 or MCX7657313.1 | -
carbamate hydro-lyase | Carbamate + 2 H+ => CO2 + NH3 | cytosol | 3.5.1.110, 4.2.1.104 | - | -

Genes: MCX7657712.1, MCX7658922.1, MCX7657313.1

Subsystem: Nitrogen metabolism